# 1-Acyl-sn-glycero-3-phosphoglycerol (N-C12:0) metabolism (SMP0701971)

Organism: Pseudomonas putida (strain DSM 28022 / S16)
Category: Metabolite Pathway / Metabolic
Propagated by homology from SMP0653493

## Summary
The metabolism of 1-Acyl-sn-glycero-3-phosphoethanolamine compounds represents a tightly coordinated sequence of biosynthetic and degradative processes that connect lipid metabolism with central carbon pathways such as glycolysis. The pathway typically begins with the formation of glycerol 3-phosphate, generated through the NADPH-dependent reduction of dihydroxyacetone phosphate (DHAP) by glycerol-3-phosphate dehydrogenase, linking the lipid pathway to glycolytic intermediates. This glycerol 3-phosphate then serves as a foundational scaffold for phospholipid biosynthesis. In the first acylation step, glycerol-3-phosphate acyltransferase transfers an acyl group from a corresponding acyl-CoA (such as lauroyl-, myristoyl-, or palmitoyl-CoA) to the sn-1 position, producing a lysophosphatidic acid (LysoPA) species. A second acyl chain, typically unsaturated, is added at the sn-2 position by 1-acylglycerol-3-phosphate O-acyltransferase, forming a fully acylated phosphatidic acid (PA). This PA is then activated by CDP-diglyceride synthetase using cytidine triphosphate (CTP) to yield CDP-diacylglycerol (CDP-DG), a key intermediate in the biosynthesis of phospholipids. Through the action of phosphatidylserine synthase, L-serine is incorporated to form phosphatidylserine (PS), which is subsequently decarboxylated by phosphatidylserine decarboxylase to produce phosphatidylethanolamine (PE). This PE can then undergo N-acylation of its ethanolamine headgroup, catalyzed by phospholipase A1, which transfers an additional acyl group (often saturated) from an acyl-CoA to form 1-Acyl-sn-glycero-3-phosphoethanolamine (N-acyl-PE). At this point, the N-acyl-PE molecule may function as a membrane-associated signaling or structural lipid. However, it can also be routed back into central metabolism. Glycerophosphoryl diester phosphodiesterase hydrolyzes the compound to yield 1-acyl-sn-glycerol 3-phosphate, ethanolamine, and a proton. The liberated ethanolamine is further catabolized by ethanolamine ammonia-lyase, which converts it into acetaldehyde and ammonia. Acetaldehyde is then oxidized by acetaldehyde dehydrogenase in the presence of NAD⁺ and Coenzyme A to form acetyl-CoA, a core metabolic intermediate that feeds directly into the TCA cycle or glycolysis via the acetyl-CoA.